# Phospholipid Biosynthesis CL(14:0/18:1(9Z)/19:0cycw7/14:0) (SMP0647327)

Organism: Helicobacter canadensis MIT 98-5491
Category: Metabolite Pathway / Metabolic
Propagated by homology from SMP0001065

## Description
Phospholipids are membrane components in E. coli. The major phospholipids of E. coli are phosphatidylethanolamine, phosphatidylglycerol, and cardiolipin. All phospholipids contain sn-glycerol-3-phosphate esterified with fatty acids at the sn-1 and sn-2 positions. The reaction starts from a glycerone phosphate (dihydroxyacetone phosphate) produced in glycolysis. The glycerone phosphate is transformed into an sn-glycerol 3-phosphate (glycerol 3 phosphate) by NADPH-driven glycerol-3-phosphate dehydrogenase. sn-Glycerol 3-phosphate is transformed to a 1-acyl-sn-glycerol 3-phosphate (lysophosphatidic acid). This can be achieved by an sn-glycerol-3-phosphate acyltransferase that interacts either with a long-chain acyl-CoA or with an acyl-[acp]. The 1-acyl-sn-glycerol 3-phosphate is transformed into a 1,2-diacyl-sn-glycerol 3-phosphate (phosphatidic acid) through a 1-acylglycerol-3-phosphate O-acyltransferase. This compound is then converted into a CPD-diacylglycerol through a CTP phosphatidate cytididyltransferase. CPD-diacylglycerol can be transformed either into an L-1-phosphatidylserine or an L-1-phosphatidylglycerol-phosphate through a phosphatidylserine synthase or a phosphatidylglycerophosphate synthase, respectively. The L-1-phosphatidylserine transforms into L-1-phosphatidylethanolamine through a phosphatidylserine decarboxylase. On the other hand, L-1-phosphatidylglycerol-phosphate gets transformed into an L-1-phosphatidyl-glycerol through a phosphatidylglycerophosphatase. These 2 products combine to produce a cardiolipin and an ethanolamine. The L-1 phosphatidyl-glycerol can also interact with cardiolipin synthase resulting in a glycerol and a cardiolipin.